Cardiolipin Biosynthesis CL(18:1(9Z)/22:5(7Z,10Z,13Z,16Z,19Z)/22:5(7Z,10Z,13Z,16Z,19Z)/22:5(4Z,7Z,10Z,13Z,16Z)) (SMP0071125, PW072141)

Organism: Mus musculus
Category: Metabolic
Propagated by homology from PW030106

Reactions and transport:
1. NADH + Dihydroxyacetone phosphate + Hydrogen Ion => NAD + Glycerol 3-phosphate; enzyme: Glycerol-3-phosphate dehydrogenase [NAD(+)], cytoplasmic (Gpd1)
2. Oleoyl-CoA + Glycerol 3-phosphate => Coenzyme A + LPA(18:1(9Z)/0:0); enzyme: Glycerol-3-phosphate acyltransferase 1, mitochondrial (Gpam)
3. Clupanodonoyl-CoA + LPA(18:1(9Z)/0:0) => Coenzyme A + PA(18:1(9Z)/22:5(7Z,10Z,13Z,16Z,19Z)); enzyme: 1-acyl-sn-glycerol-3-phosphate acyltransferase epsilon (Agpat5)
4. Transport: PA(18:1(9Z)/22:5(7Z,10Z,13Z,16Z,19Z)) [Mitochondrial Outer Membrane] => PA(18:1(9Z)/22:5(7Z,10Z,13Z,16Z,19Z)) [Mitochondrial Inner Membrane]
5. Cytidine triphosphate + PA(18:1(9Z)/22:5(7Z,10Z,13Z,16Z,19Z)) => CDP-DG(18:1(9Z)/22:5(7Z,10Z,13Z,16Z,19Z)) + Pyrophosphate; enzyme: Phosphatidate cytidylyltransferase 2 (Cds2); EC 2.7.7.41
6. CDP-DG(18:1(9Z)/22:5(7Z,10Z,13Z,16Z,19Z)) + Glycerol 3-phosphate => Cytidine monophosphate + PGP(18:1(9Z)/22:5(7Z,10Z,13Z,16Z,19Z)); enzyme: CDP-diacylglycerol--glycerol-3-phosphate 3-phosphatidyltransferase, mitochondrial (Pgs1); EC 2.7.8.5
7. Water + PGP(18:1(9Z)/22:5(7Z,10Z,13Z,16Z,19Z)) => PG(18:1(9Z)/22:5(7Z,10Z,13Z,16Z,19Z)) + Phosphate; enzyme: Phosphatidylglycerophosphatase and protein-tyrosine phosphatase 1 (Ptpmt1)
8. PG(18:1(9Z)/22:5(7Z,10Z,13Z,16Z,19Z)) + CDP-DG(22:5(7Z,10Z,13Z,16Z,19Z)/22:5(4Z,7Z,10Z,13Z,16Z)) => Cytidine monophosphate + CL(18:1(9Z)/22:5(7Z,10Z,13Z,16Z,19Z)/22:5(7Z,10Z,13Z,16Z,19Z)/22:5(4Z,7Z,10Z,13Z,16Z)); enzyme: Cardiolipin synthase (CMP-forming) (Crls1)

Linked pathways:
Glycolysis via Dihydroxyacetone phosphate

Proteins:
Glycerol-3-phosphate acyltransferase 1, mitochondrial (Gpam, Q61586); Phosphatidylglycerophosphatase and protein-tyrosine phosphatase 1 (Ptpmt1, Q66GT5); CDP-diacylglycerol--glycerol-3-phosphate 3-phosphatidyltransferase, mitochondrial (Pgs1, Q8BHF7); Phosphatidate cytidylyltransferase 2 (Cds2, Q99L43); 1-acyl-sn-glycerol-3-phosphate acyltransferase epsilon (Agpat5, Q9D1E8); Cardiolipin synthase (CMP-forming) (Crls1, Q80ZM8); Glycerol-3-phosphate dehydrogenase [NAD(+)], cytoplasmic (Gpd1, P13707)

Metabolites:
CDP-DG(18:1(9Z)/22:5(7Z,10Z,13Z,16Z,19Z)); CDP-DG(22:5(7Z,10Z,13Z,16Z,19Z)/22:5(4Z,7Z,10Z,13Z,16Z)); CL(18:1(9Z)/22:5(7Z,10Z,13Z,16Z,19Z)/22:5(7Z,10Z,13Z,16Z,19Z)/22:5(4Z,7Z,10Z,13Z,16Z)); Clupanodonoyl-CoA; Coenzyme A; Cytidine monophosphate; Cytidine triphosphate; Dihydroxyacetone phosphate; Glycerol 3-phosphate; Hydrogen Ion; LPA(18:1(9Z)/0:0); NAD; NADH; Oleoyl-CoA; PA(18:1(9Z)/22:5(7Z,10Z,13Z,16Z,19Z)); PG(18:1(9Z)/22:5(7Z,10Z,13Z,16Z,19Z)); PGP(18:1(9Z)/22:5(7Z,10Z,13Z,16Z,19Z)); Phosphate; Pyrophosphate; Water

Description:
Cardiolipin (CL) is an important component of the inner mitochondrial membrane where it constitutes about 20% of the total lipid composition. It is essential for the optimal function of numerous enzymes that are involved in mitochondrial energy metabolism (Wikipedia). Cardiolipin biosynthesis occurs mainly in the mitochondria, but there also exists an alternative synthesis route for CDP-diacylglycerol that takes place in the endoplasmic reticulum. This second route may supplement this pathway. All membrane-localized enzymes are coloured dark green in the image. First, dihydroxyacetone phosphate (or glycerone phosphate) from glycolysis is used by the cytosolic enzyme glycerol-3-phosphate dehydrogenase [NAD(+)] to synthesize sn-glycerol 3-phosphate. Second, the mitochondrial outer membrane enzyme glycerol-3-phosphate acyltransferase esterifies an acyl-group to the sn-1 position of sn-glycerol 3-phosphate to form 1-acyl-sn-glycerol 3-phosphate (lysophosphatidic acid or LPA). Third, the enzyme 1-acyl-sn-glycerol-3-phosphate acyltransferase converts LPA into phosphatidic acid (PA or 1,2-diacyl-sn-glycerol 3-phosphate) by esterifying an acyl-group to the sn-2 position of the glycerol backbone. PA is then transferred to the inner mitochondrial membrane to continue cardiolipin synthesis. Fourth, magnesium-dependent phosphatidate cytidylyltransferase catalyzes the conversion of PA into CDP-diacylglycerol. Fifth, CDP-diacylglycerol--glycerol-3-phosphate 3-phosphatidyltransferase synthesizes phosphatidylglycerophosphate (PGP). Sixth, phosphatidylglycerophosphatase and protein-tyrosine phosphatase dephosphorylates PGP to form phosphatidylglycerol (PG). Last, cardiolipin synthase catalyzes the synthesis of cardiolipin by transferring a phosphatidyl group from a second CDP-diacylglycerol to PG. It requires a divalent metal cation cofactor.

References:
PMID 22409430